LPL_RA7 (Devlin-Moyer/macaw): CDP-diacylglycerol biosynthesis II
Organism: Lactiplantibacillus plantarum WCFS1
3 reactions and 3 genes.

reaction | equation | compartment | EC | gene rule | PMID
GLYC3PDEHYDROGBIOSYN-RXN: glycerol-3-phosphate dehydrogenase | glycerone phosphate + NADH-P-OR-NOP + H+ -> sn-glycerol 3-phosphate + NAD(P)+ | system | 1.1.1.94 | lp_0756 | -
1-ACYLGLYCEROL-3-P-ACYLTRANSFER-RXN: lysophosphatidate acyltransferase;1-acylglycerol-3-phosphate acyltransferase;acyl-[acp]:1-acyl-sn-glycerol-3-phosphate 2-O-acyltransferase;1-acyl-sn-gylcerol-3-phosphate acyl transferase | Acyl-[acyl-carrier protein] + ACYL-SN-GLYCEROL-3P -> Acyl carrier protein + 1-acyl-2-hexadecenoyl-sn-glycero-3-phosphate | system | 2.3.1.51 | lp_2060 | -
CDPDIGLYSYN-RXN: phosphatidate cytidylyltransferase;CDP-diacylglycerol synthase;CTP:phosphatidate cytidyltransferase | CTP + 1-acyl-2-hexadecenoyl-sn-glycero-3-phosphate + H+ -> CDP-DAG + diphosphate | system | 2.7.7.41 | lp_2050 | -